filtered-Reactions.tbl (DriesClose/Validation-PaRMMoSaHN): reductive TCA cycle II
Organism: an organism or community that the file does not name
9 reactions and 3 genes.

reaction | equation | compartment | EC | gene rule | PMID
citrate hydroxymutase | Citrate <=> Isocitrate | cytosol | 4.2.1.3, 4.2.1.4 | BPNJPA_03405 or BPNJPA_05040 | -
isocitrate hydro-lyase (cis-aconitate-forming) | Isocitrate <=> H2O + cis-Aconitate | cytosol | 4.2.1.3, 4.2.1.4 | BPNJPA_03405 or BPNJPA_05040 | -
citrate hydro-lyase (cis-aconitate-forming) | Citrate <=> H2O + cis-Aconitate | cytosol | 4.2.1.3, 4.2.1.4 | BPNJPA_03405 or BPNJPA_05040 | -
isocitrate hydro-lyase (cis-aconitate-forming) | D-threo-Isocitric acid <=> H2O + cis-Aconitate | cytosol | 4.2.1.3, 4.2.1.4 | BPNJPA_03405 or BPNJPA_05040 | -
isocitrate hydro-lyase (cis-aconitate-forming) | D-erythro-Isocitric acid <=> H2O + cis-Aconitate | cytosol | 4.2.1.3, 4.2.1.4 | BPNJPA_03405 or BPNJPA_05040 | -
citrate hydroxymutase | Citrate <=> D-threo-Isocitric acid | cytosol | 4.2.1.3, 4.2.1.4 | BPNJPA_03405 or BPNJPA_05040 | -
citrate hydroxymutase | Citrate <=> D-erythro-Isocitric acid | cytosol | 4.2.1.3, 4.2.1.4 | BPNJPA_03405 or BPNJPA_05040 | -
2-oxoglutarate synthase | CO2 + H+ + Succinyl-CoA + 2 Reducedferredoxin <=> 2-Oxoglutarate + CoA + 2 Oxidizedferredoxin | cytosol | 1.2.7.3, 1.2.7.9 | - | -
rxn11735 | ATP + 2-Oxoglutarate + H2CO3 => H+ + ADP + Phosphate + Oxalosuccinate | cytosol | 6.4.1.7 | BPNJPA_01090 | -